Glycine, serine and threonine metabolism in Ligilactobacillus salivarius
Subsystem of Lactobacillus salivarius strain AH43348 (Tjmoutinho/Lactobacillus), a genome-scale metabolic model of Ligilactobacillus salivarius. It holds 17 reactions and 23 genes.
The model file names no subsystems; reactions are grouped by the subsystem or pathway that their identifiers have in BiGG, VMH, KEGG or MetaCyc, so a group may be only a fragment of its pathway.

1. ATP:L-aspartate 4-phosphotransferase (rxn00337_c), EC 2.7.2.4
   ATP + L-Aspartate <-> ADP + 4-Phospho-L-aspartate  (cytosol)
   Genes: 1624__SBML_DOTDSBML_DOT__peg_._735

2. L-Aspartate-4-semialdehyde:NADP+ oxidoreductase (phosphorylating) (rxn01643_c), EC 1.2.1.11
   NADPH + H+ + 4-Phospho-L-aspartate -> NADP + Phosphate + L-Aspartate4-semialdehyde  (cytosol)
   Genes: 1624__SBML_DOTDSBML_DOT__peg_._2039 or 1624__SBML_DOTDSBML_DOT__peg_._2039

3. L-Homoserine:NAD+ oxidoreductase (rxn01301_c), EC 1.1.1.3
   NAD + L-Homoserine <-> NADH + H+ + L-Aspartate4-semialdehyde  (cytosol)
   Genes: 1624__SBML_DOTDSBML_DOT__peg_._1349 or 1624__SBML_DOTDSBML_DOT__peg_._1349

4. L-Homoserine:NADP+ oxidoreductase (rxn01302_c), EC 1.1.1.3
   NADP + L-Homoserine <-> NADPH + H+ + L-Aspartate4-semialdehyde  (cytosol)
   Genes: 1624__SBML_DOTDSBML_DOT__peg_._1349 or 1624__SBML_DOTDSBML_DOT__peg_._1349

5. ATP:(R)-glycerate 3-phosphotransferase (rxn01102_c), EC 2.7.1.31
   ATP + Glycerate <-> ADP + H+ + 3-Phosphoglycerate  (cytosol)
   Genes: 1624__SBML_DOTDSBML_DOT__peg_._1572 or (1624__SBML_DOTDSBML_DOT__peg_._1531 or 1624__SBML_DOTDSBML_DOT__peg_._1532)

6. 3-Phospho-D-glycerate:NAD+ 2-oxidoreductase (rxn01101_c), EC 1.1.1.95
   NAD + 3-Phosphoglycerate <-> NADH + H+ + 3-Phosphonooxypyruvate  (cytosol)
   Genes: 1624__SBML_DOTDSBML_DOT__peg_._1055 or 1624__SBML_DOTDSBML_DOT__peg_._777

7. 3-Phosphoserine:2-oxoglutarate aminotransferase (rxn02914_c), EC 2.6.1.52
   2-Oxoglutarate + phosphoserine <-> L-Glutamate + 3-Phosphonooxypyruvate  (cytosol)
   Genes: 1624__SBML_DOTDSBML_DOT__peg_._1054

8. ATP:L-homoserine O-phosphotransferase (rxn01300_c), EC 2.7.1.39
   ATP + L-Homoserine <-> ADP + H+ + O-Phospho-L-homoserine  (cytosol)
   Genes: 1624__SBML_DOTDSBML_DOT__peg_._1348

9. O-phospho-L-homoserine phosphate-lyase (adding water;L-threonine-forming) (rxn01069_c), EC 4.2.3.1, 4.2.99.2
   H2O + O-Phospho-L-homoserine -> Phosphate + L-Threonine  (cytosol)
   Genes: 1624__SBML_DOTDSBML_DOT__peg_._1351

10. L-Arginine:glycine amidinotransferase (rxn00404_c), EC 2.1.4.1
   Glycine + L-Arginine <-> Ornithine + Glycocyamine  (cytosol)
   Genes: 1624__SBML_DOTDSBML_DOT__peg_._1950 or 1624__SBML_DOTDSBML_DOT__peg_._2016

11. rxn12191 (rxn12191_c), EC 1.1.1.-, 1.1.1.1
   NADP + Choline <-> NADPH + H+ + Betaine aldehyde  (cytosol)
   Genes: 1624__SBML_DOTDSBML_DOT__peg_._1225 or 1624__SBML_DOTDSBML_DOT__peg_._1661 or 1624__SBML_DOTDSBML_DOT__peg_._1967

12. choline dehydrogenase (rxn10770_c), EC 1.1.1.1
   NAD + Choline <-> NADH + H+ + Betaine aldehyde  (cytosol)
   Genes: 1624__SBML_DOTDSBML_DOT__peg_._1225 or 1624__SBML_DOTDSBML_DOT__peg_._1661 or 1624__SBML_DOTDSBML_DOT__peg_._1967

13. L-cystathionine cysteine-lyase (deaminating; 2-oxobutanoate-forming) (rxn00742_c), EC 4.4.1.1
   H2O + Cystathionine -> NH3 + L-Cysteine + 2-Oxobutyrate  (cytosol)
   Genes: 1624__SBML_DOTDSBML_DOT__peg_._40

14. L-serine hydro-lyase (adding hydrogen sulfide, L-cysteine-forming) (rxn05909_c), EC 4.2.1.22
   L-Serine + H+ + H2S <-> H2O + L-Cysteine  (cytosol)
   Genes: 1624__SBML_DOTDSBML_DOT__peg_._38 or 1624__SBML_DOTDSBML_DOT__peg_._39

15. L-serine ammonia-lyase (rxn00165_c), EC 4.2.1.13, 4.3.1.17, 4.3.1.19
   L-Serine -> NH3 + Pyruvate  (cytosol)
   Genes: 1624__SBML_DOTDSBML_DOT__peg_._1997 and 1624__SBML_DOTDSBML_DOT__peg_._1998

16. 5,10-Methylenetetrahydrofolate:glycine hydroxymethyltransferase (rxn00692_c), EC 2.1.2.1
   H2O + Glycine + 5-10-Methylenetetrahydrofolate <-> L-Serine + Tetrahydrofolate  (cytosol)
   Genes: 1624__SBML_DOTDSBML_DOT__peg_._557

17. S-aminomethyldihydrolipoylprotein:(6S)-tetrahydrofolate aminomethyltransferase (ammonia-forming) (rxn06600_c), EC 2.1.2.10
   Tetrahydrofolate + S-Aminomethyldihydrolipoylprotein -> NH3 + 5-10-Methylenetetrahydrofolate + Dihydrolipolprotein  (cytosol)
   Genes: 1624__SBML_DOTDSBML_DOT__peg_._326